Glyoxylate and dicarboxylate metabolism in Lacticaseibacillus paracasei subsp. paracasei Lpp189
Subsystem of Lactobacillus paracasei subsp. paracasei Lpp189 (Tjmoutinho/Lactobacillus), a genome-scale metabolic model of Lacticaseibacillus paracasei subsp. paracasei Lpp189. It holds 7 reactions and 9 genes.
The model file names no subsystems; reactions are grouped by the subsystem or pathway that their identifiers have in BiGG, VMH, KEGG or MetaCyc, so a group may be only a fragment of its pathway.

- NAD + Glycine + Tetrahydrofolate <-> NADH + CO2 + NH3 + 5-10-Methylenetetrahydrofolate in the cytosol. glycine synthase (EC 1.4.4.2, 1.8.1.4, 2.1.2.10), encoded by 1256203_._3_._peg_._2904.
- 4-Hydroxy-2-oxoglutarate <-> Pyruvate + Glyoxalate in the cytosol. 4-hydroxy-2-oxoglutarate glyoxylate-lyase (pyruvate-forming) (EC 4.1.3.16, 4.1.3.42), encoded by ((1256203_._3_._peg_._209 or 1256203_._3_._peg_._295 or 1256203_._3_._peg_._296) and 1256203_._3_._peg_._209) or 1256203_._3_._peg_._209.
- NADP + Glycolate <-> NADPH + Glyoxalate + H+ in the cytosol. Glycolate:NADP+ oxidoreductase (EC 1.1.1.26, 1.1.1.79), encoded by 1256203_._3_._peg_._2974 and 1256203_._3_._peg_._2974.
- NAD + Glycolate <-> NADH + Glyoxalate + H+ in the cytosol. Glycolate:NAD+ oxidoreductase (EC 1.1.1.26, 1.1.1.29, 1.1.99.14), encoded by (1256203_._3_._peg_._2974 and 1256203_._3_._peg_._2974) or 1256203_._3_._peg_._2974.
- H2O + 2-Phosphoglycolate -> Phosphate + Glycolate in the cytosol. 2-Phosphoglycolate phosphohydrolase (EC 3.1.3.18), encoded by 1256203_._3_._peg_._896.
- H+ + Hydroxypyruvate <-> CO2 + Glycolaldehyde in the cytosol. hydroxypyruvate carboxy-lyase (glycolaldehyde-forming) (EC 4.1.1.40), encoded by 1256203_._3_._peg_._776 or 1256203_._3_._peg_._777.
- H2O + NAD + Glycolaldehyde -> NADH + 2 H+ + Glycolate in the cytosol. glycolaldehyde:NAD+ oxidoreductase (EC 1.2.1.21), encoded by 1256203_._3_._peg_._2781.

Genes: 1256203_._3_._peg_._2974, 1256203_._3_._peg_._2781, 1256203_._3_._peg_._2904, 1256203_._3_._peg_._209, 1256203_._3_._peg_._295, 1256203_._3_._peg_._296, 1256203_._3_._peg_._896, 1256203_._3_._peg_._776, 1256203_._3_._peg_._777